1502.338 (emmamglass/PATHGENN): Chloroalkane and chloroalkene degradation
Organism: Clostridium perfringens
7 reactions and 7 genes.
The model file names no subsystems; reactions are grouped by the subsystem or pathway that their identifiers have in BiGG, VMH, KEGG or MetaCyc, so a group may be only a fragment of its pathway.
The model names genes by KEGG entries, such as cpf:CPF_2610. These are probably homologs, not this organism's own genes.

- 2-Chloroethanal + H2O + NAD ⇌ Chloroacetic acid + NADH + 2 H+ in the cytosol. Chloroacetaldehyde:NAD+ oxidoreductase (EC 1.2.1.-, 1.2.1.3), encoded by cpf:CPF_2610.
- Ethyne + H2O + ATP + H+ + Reducedferredoxin ⇌ Ethylene + ADP + Phosphate + Oxidizedferredoxin in the cytosol. Reduced Ferredoxin:Acetylene Oxidoreductase (Atp-Hydrolysing) (EC 1.18.6.1), encoded by metf:CFE53_03355.
- cis-1,3-Dichloropropene + H2O ⇌ cis-3-Chloro-2-propene-1-ol + H+ + Cl- in the cytosol. cis-1,3-Dichloropropene chlorohydrolase (EC 3.8.1.5), encoded by dia:Dtpsy_1592.
- Dutch liquid + H2O ⇌ 2-Chloroethanol + H+ + Cl- in the cytosol. 1,2-Dichloroethane halidohydrolase (EC 3.8.1.5), encoded by dia:Dtpsy_1592.
- trans-1,3-Dichloropropene + H2O ⇌ trans-3-Chloro-2-propene-1-ol + H+ + Cl- in the cytosol. trans-1,3-Dichloropropene chlorohydrolase (EC 3.8.1.5), encoded by dia:Dtpsy_1592.
- NAD + cis-3-Chloro-2-propene-1-ol ⇌ NADH + H+ + cis-3-Chloroallyl aldehyde in the cytosol. cis-3-Chloro-2-propene-1-ol:NAD+ oxidoreductase (EC 1.1.1.1), encoded by gao:A2G06_10135 or cpe:CPE2531 or cpr:CPR_0442 or sgp:SpiGrapes_1472.
- cis-3-Chloroallyl aldehyde + H2O → cis-3-Chloroacrylic acid + 3 H+ in the cytosol. rxn06890 (EC 1.2.1.3), encoded by cpf:CPF_2610.

Genes: cpf:CPF_2610, metf:CFE53_03355, dia:Dtpsy_1592, gao:A2G06_10135, cpe:CPE2531, cpr:CPR_0442, sgp:SpiGrapes_1472